Sulfur metabolism in an organism or community that the file does not name
Subsystem of S69_minglc_871_04-11-2021 (andreas-wagner-uzh/community-assembly-2022), a genome-scale metabolic model of an organism or community that the file does not name. It holds 4 reactions.
The model file names no subsystems; reactions are grouped by the subsystem or pathway that their identifiers have in BiGG, VMH, KEGG or MetaCyc, so a group may be only a fragment of its pathway.

- H2O2 + Sulfate => H2O + O2 + Sulfite in the cytosol. Sulfite:oxygen oxidoreductase, no gene assigned.
- H2O + O2 + S <=> Sulfite in the cytosol. Sulfur:oxygen oxidoreductase, no gene assigned.
- H2O + O2 + MTTL <=> H2O2 + Formaldehyde + H2S in the cytosol. Methanethiol:oxygen oxidoreductase, no gene assigned.
- 2 GSH + APS => AMP + Sulfite + gthox in the cytosol. AMP,sulfite:glutathione-disulfide oxidoreductase, no gene assigned.